One subsystem of AGORA2 Clostridium sp ASF356, a genome-scale metabolic model of Clostridium sp ASF356, version 2.01: 7 reactions and 4 genes.

1. 5aizc decarboxylase, EC 4.1.1.21
   5-amino-1-(5-phospho-D-ribosyl)imidazole-4-carboxylate + H+ → 5-amino-1-(5-phospho-D-ribosyl)imidazole + CO2  (cytosol)
   Genes: (C820_RS06425 and C820_RS04440) or C820_RS06425 or C820_RS04440

2. Purine-Nucleoside Phosphorylase (Deoxyadenosine), EC 2.4.2.1
   2-deoxyadenosine + phosphate ⇌ 2-Deoxy-D-ribose 1-phosphate + Adenine  (cytosol)
   Genes: C820_RS08310

3. Purine-Nucleoside Phosphorylase (Deoxyguanosine), EC 2.4.2.1, 2.4.2.4
   Deoxyguanosine + phosphate ⇌ 2-Deoxy-D-ribose 1-phosphate + Guanine  (cytosol)
   Genes: C820_RS08310

4. Purine-Nucleoside Phosphorylase (Deoxyinosine), EC 2.4.2.1, 2.4.2.4
   Deoxyinosine + phosphate ⇌ 2-Deoxy-D-ribose 1-phosphate + Hypoxanthine  (cytosol)
   Genes: C820_RS08310

5. Purine-Nucleoside Phosphorylase (Inosine), EC 2.4.2.1, 2.4.2.15
   Inosine + phosphate ⇌ Hypoxanthine + alpha-D-Ribose 1-phosphate  (cytosol)
   Genes: C820_RS08310

6. Purine-Nucleoside Phosphorylase (Guanosine), EC 2.4.2.1, 2.4.2.15
   Guanosine + phosphate ⇌ Guanine + alpha-D-Ribose 1-phosphate  (cytosol)
   Genes: C820_RS08310

7. Xanthine phosphoribosyltransferase, reversible, EC 2.4.2.22, 2.4.2.8
   Diphosphate + Xanthosine 5-phosphate ⇌ 5-Phospho-alpha-D-ribose 1-diphosphate + Xanthine  (cytosol)
   Genes: C820_RS06230

Genes: C820_RS06425, C820_RS04440, C820_RS08310, C820_RS06230

Subsystem: Purine catabolism